bin_207 (David-Lee86/min-com-choc): molybdopterin biosynthesis
Organism: an organism or community that the file does not name
6 reactions and 10 genes.

1. GTP 8,9-lyase (cyclic pyranopterin monophosphate-forming) (RXN-8340)
   S-adenosyl-L-methionine + GTP + a reduced two electron carrier => (8S)-3',8-cyclo-7,8-dihydroguanosine 5'-triphosphate + L-methionine + 5'-deoxyadenosine + an oxidized electron carrier + H+  (cytosol)
   Genes: bin_207_contig9_102731_103765_-

2. RXN-17809
   (8S)-3',8-cyclo-7,8-dihydroguanosine 5'-triphosphate => cyclic pyranopterin phosphate + diphosphate  (cytosol)
   Genes: bin_207_contig9_102202_102684_-

3. MPT synthase (RXN-8342)
   cyclic pyranopterin phosphate + 2 a thiocarboxylated + H2O => molybdopterin + 2 a small subunit of molybdopterin synthase + 4 H+  (cytosol)
   Genes: bin_207_contig9_100857_101369_-

4. ATP:molybdopterin-synthase adenylyltransferase (RXN-11361)
   a small subunit of molybdopterin synthase + ATP + H+ => a carboxy-adenylated + diphosphate  (cytosol)
   Genes: (bin_207_contig10_367640_367795_-) or (bin_207_contig10_367795_368409_-)

5. Cnx5 (gene name) (RXN-12473)
   a carboxy-adenylated + a [molybdopterin synthase sulfurtransferase]-S-sulfanyl-L-cysteine + a reduced two electron carrier => a thiocarboxylated + a [molybdopterin synthase sulfurtransferase]-L-cysteine + AMP + an oxidized electron carrier + H+  (cytosol)

6. IscS (RXN-22698)
   L-cysteine + a [molybdopterin synthase sulfurtransferase]-L-cysteine => L-alanine + a [molybdopterin synthase sulfurtransferase]-S-sulfanyl-L-cysteine  (cytosol)
   Genes: (bin_207_contig14_91370_92743_+) or (bin_207_contig10_112344_112565_+) or (bin_207_contig14_90477_91262_+) or (bin_207_contig10_111325_112347_+) or (bin_207_contig14_91114_91578_+)

Genes: bin_207_contig10_367640_367795_-, bin_207_contig10_367795_368409_-, bin_207_contig14_91370_92743_+, bin_207_contig10_112344_112565_+, bin_207_contig14_90477_91262_+, bin_207_contig10_111325_112347_+, bin_207_contig14_91114_91578_+, bin_207_contig9_102731_103765_-, bin_207_contig9_102202_102684_-, bin_207_contig9_100857_101369_-